adenine and adenosine salvage I in an organism or community that the file does not name
Subsystem of 180_genome (pavan-kumar-s/community_modelling), a genome-scale metabolic model of an organism or community that the file does not name. It holds 15 reactions and 4 genes.

- Phosphate + Adenosine <=> Adenine + Ribose 1-phosphate in the cytosol. Adenosine:phosphate alpha-D-ribosyltransferase (EC 2.4.2.1), encoded by NODE_1_375956_376750.
- PRPP + Adenine => PPi + H+ + AMP in the cytosol. AMP:diphosphate phospho-D-ribosyltransferase (EC 2.4.2.7), encoded by NODE_1_1379932_1379423.
- Phosphate + Deoxyadenosine <=> Adenine + deoxyribose-1-phosphate in the cytosol. Deoxyadenosine:orthophosphate ribosyltransferase (EC 2.4.2.1), encoded by NODE_1_375956_376750.
- Phosphate + Deoxyguanosine <=> Guanine + deoxyribose-1-phosphate in the cytosol. Deoxyguanosine:orthophosphate ribosyltransferase (EC 2.4.2.2, 2.4.2.4), encoded by NODE_1_1370385_1369132 or NODE_1_375956_376750.
- PRPP + Guanine => PPi + H+ + GMP in the cytosol. GMP:diphosphate 5-phospho-alpha-D-ribosyltransferase (EC 2.4.2.22), encoded by NODE_1_1297784_1297212 or NODE_1_1379932_1379423.
- Phosphate + Guanosine <=> Ribose 1-phosphate + Guanine in the cytosol. guanosine:phosphate alpha-D-ribosyltransferase (EC 2.4.2.1), encoded by NODE_1_375956_376750.
- Phosphate + Inosine <=> Ribose 1-phosphate + HYXN in the cytosol. inosine:phosphate alpha-D-ribosyltransferase (EC 2.4.2.1), encoded by NODE_1_375956_376750.
- Phosphate + Deoxyinosine <=> deoxyribose-1-phosphate + HYXN in the cytosol. Deoxyinosine:orthophosphate ribosyltransferase (EC 2.4.2.2, 2.4.2.4), encoded by NODE_1_1370385_1369132 or NODE_1_375956_376750.
- Phosphate + Deoxyuridine <=> Uracil + deoxyribose-1-phosphate in the cytosol. deoxyuridine:orthophosphate 2-deoxy-D-ribosyltransferase (EC 2.4.2.2, 2.4.2.4), encoded by NODE_1_1370385_1369132 or NODE_1_375956_376750.
- Phosphate + Nebularine <=> Ribose 1-phosphate + Purine in the cytosol. purine-nucleoside:phosphate ribosyltransferase (EC 2.4.2.1), encoded by NODE_1_375956_376750.
- Phosphate + N-Ribosylnicotinamide => H+ + Ribose 1-phosphate + Nicotinamide in the cytosol. N-Ribosylnicotinamide:orthophosphate ribosyltransferase (EC 2.4.2.1), encoded by NODE_1_375956_376750.
- Phosphate + Nicotinate D-ribonucleoside => H+ + Ribose 1-phosphate + Niacin in the cytosol. Nicotinate D-ribonucleoside:orthophosphate ribosyltransferase (EC 2.4.2.1), encoded by NODE_1_375956_376750.
- Phosphate + Xanthosine => Ribose 1-phosphate + XAN in the cytosol. Xanthosine:orthophosphate ribosyltransferase (EC 2.4.2.1), encoded by NODE_1_375956_376750.
- PRPP + 5-Amino-4-imidazolecarboxyamide => PPi + H+ + AICAR in the cytosol. 1-(5'-Phosphoribosyl)-5-amino-4-imidazolecarboxamide:pyrophosphate phosphoribosyltransferase (EC 2.4.2.7), encoded by NODE_1_1379932_1379423.
- PPi + H+ + AICAR <=> PRPP + C04051 in the cytosol. adenine phosphoribosyltransferase (EC 2.4.2.7), encoded by NODE_1_1379932_1379423.

Genes: NODE_1_1379932_1379423, NODE_1_1297784_1297212, NODE_1_375956_376750, NODE_1_1370385_1369132